Lactobacillus helveticus R0052 (Tjmoutinho/Lactobacillus): Reactions with no subsystem (part 1 of 2)
Organism: Lactobacillus helveticus R0052
272 reactions and 217 genes.

- H2O + N-Acyl-L-aspartate <-> L-Aspartate + Carboxylic acid in the cytosol. N-Acyl-L-aspartate amidohydrolase (EC 3.5.1.15), encoded by 880633_._7_._peg_._1684.
- H2O + gly-asp-L <-> Glycine + L-Aspartate in the cytosol. aminopeptidase (EC 3.4.13.18), encoded by 880633_._7_._peg_._620 or 880633_._7_._peg_._1521.
- H2O + Gly-Phe <-> Glycine + L-Phenylalanine in the cytosol. Gly-Phe aminopeptidase (EC 3.4.11.2), encoded by 880633_._7_._peg_._620 or 880633_._7_._peg_._1521.
- H2O + L-alanylglycine <-> Glycine + L-Alanine in the cytosol. aminopeptidase (EC 3.4.13.18), encoded by 880633_._7_._peg_._620 or 880633_._7_._peg_._1521.
- H2O + Gly-Tyr <-> Glycine + L-Tyrosine in the cytosol. Gly-Try aminopeptidase (EC 3.4.11.2), encoded by 880633_._7_._peg_._620 or 880633_._7_._peg_._1521.
- H2O + Gly-Gln <-> Glycine + L-Glutamine in the cytosol. aminopeptidase (EC 3.4.13.18), encoded by 880633_._7_._peg_._620 or 880633_._7_._peg_._1521.
- H2O + Gly-Cys <-> Glycine + L-Cysteine in the cytosol. Gly-Cys aminopeptidase (EC 3.4.11.2), encoded by 880633_._7_._peg_._620 or 880633_._7_._peg_._1521.
- H2O + gly-glu-L <-> L-Glutamate + Glycine in the cytosol. methionyl aminopeptidase, encoded by 880633_._7_._peg_._620 or 880633_._7_._peg_._1521.
- ATP + L-Glutamate + 10-Formyltetrahydrofolate -> ADP + Phosphate + H+ + 10-Formyl-THF-L-glutamate in the cytosol. 10-Formyltetrahydrofolate:L-glutamate ligase (ADP-forming) (EC 6.3.2.12, 6.3.2.17), encoded by 880633_._7_._peg_._828 and 880633_._7_._peg_._828.
- H2O + ala-L-glu-L <-> L-Glutamate + L-Alanine in the cytosol. methionyl aminopeptidase, encoded by 880633_._7_._peg_._620 or 880633_._7_._peg_._1521.
- 2-Oxoglutarate + 4-Hydroxy-L-glutamate <-> L-Glutamate + 4-Hydroxy-2-oxoglutarate in the cytosol. 4-Hydroxy-L-glutamate:2-oxoglutarate aminotransferase (EC 2.6.1.23), encoded by 880633_._7_._peg_._771.
- ATP + L-Glutamate + H+ <-> ADP + L-Glutamyl 1-phosphate in the cytosol. ATP:L-glutamate 1-phosphotransferase (EC 2.7.2.13), encoded by 880633_._7_._peg_._718.
- 41.2914 ATP + 0.00793966 NAD + 0.00793966 NADP + 0.00793966 CoA + 0.00793966 FAD + 0.00793966 Pyridoxal phosphate + 0.00793966 S-Adenosyl-L-methionine + 0.261005 L-Glutamate + 0.00793966 Heme + 0.00793966 Mn2+ + 0.409331 Glycine + 0.00793966 Zn2+ + 0.267561 L-Alanine + 0.0424026 GTP + 0.323695 L-Lysine + 0.148326 L-Aspartate + 0.00793966 GSH + 0.00793966 Sulfate + 0.193398 L-Arginine + 0.0261242 CTP + 0.261005 L-Glutamine + 0.216753 L-Serine + 0.00793966 TPP + 0.00793966 Cu2+ + 0.113498 L-Methionine + 0.0282247 UTP + 0.00793966 Ca2+ + 0.0544956 L-Tryptophan + 0.176189 L-Phenylalanine + 41.257 H+ + 0.11104 L-Tyrosine + 0.056954 L-Cysteine + 0.00793966 Tetrahydrofolate + 0.00793966 Cl- + 0.34746 L-Leucine + 0.016989 dATP + 0.00793966 Putrescine + 0.0819482 L-Histidine + 0.161028 L-Proline + 0.148326 L-Asparagine + 0.00793966 Co2+ + 0.307716 L-Valine + 0.186842 L-Threonine + 0.00793966 Calomide + 0.00793966 10-Formyltetrahydrofolate + 0.00793966 K+ + 0.00793966 Riboflavin + 0.00988807 dGTP + 0.00793966 Mg + 0.00793966 Spermidine + 0.270429 L-Isoleucine + 0.00793966 5-Methyltetrahydrofolate + 0.00988807 dCTP + 0.016989 TTP + 0.00793966 Siroheme + 0.00180606 Bactoprenyl diphosphate + 0.00793966 Fe2+ + 0.00793966 fe3 + 0.00180606 tcam + 0.00793966 ACP + 0.00793966 2-Demethylmenaquinone 8 + 0.00793966 Menaquinone 8 + 0.00858713 phosphatidylethanolamine dioctadecanoyl + 0.00858713 Phosphatidylglycerol dioctadecanoyl + 0.00793966 Ubiquinone-8 + 0.00180606 Peptidoglycan polymer (n subunits) + 0.00180606 glycerol teichoic acid (n=45), linked, unsubstituted + 0.00180606 glycerol teichoic acid (n=45), linked, D-ala substituted + 0.00180606 glycerol teichoic acid (n=45), linked, glucose substituted + 0.00858713 Diisoheptadecanoylphosphatidylethanolamine + 0.00858713 Dianteisoheptadecanoylphosphatidylethanolamine + 0.00858713 Diisoheptadecanoylphosphatidylglycerol + 0.00858713 Dianteisoheptadecanoylphosphatidylglycerol + 0.00180606 Stearoyllipoteichoic acid (n=24), linked, unsubstituted + 0.00180606 Isoheptadecanoyllipoteichoic acid (n=24), linked, unsubstituted + 0.00180606 Anteisoheptadecanoyllipoteichoic acid (n=24), linked, unsubstituted + 0.00180606 Stearoyllipoteichoic acid (n=24), linked, glucose substituted + 0.00180606 Isoheptadecanoyllipoteichoic acid (n=24), linked, glucose substituted + 0.00180606 Anteisoheptadecanoyllipoteichoic acid (n=24), linked, glucose substituted + 0.00180606 Stearoyllipoteichoic acid (n=24), linked, N-acetyl-D-glucosamine + 0.00180606 Isoheptadecanoyllipoteichoic acid (n=24), linked, N-acetyl-D-glucosamine + 0.00180606 Anteisoheptadecanoyllipoteichoic acid (n=24), linked, N-acetyl-D-glucosamine + 0.00180606 Stearoyllipoteichoic acid (n=24), linked, D-alanine substituted + 0.00180606 Isoheptadecanoyllipoteichoic acid (n=24), linked, D-alanine substituted + 0.00180606 Anteisoheptadecanoyllipoteichoic acid (n=24), linked, D-alanine substituted + 0.00858713 Stearoylcardiolipin (B. subtilis) + 0.00858713 Isoheptadecanoylcardiolipin (B. subtilis) + 0.00858713 Anteisoheptadecanoylcardiolipin (B. subtilis) + Protein biosynthesis + DNA replication + RNA transcription -> 45.354 H2O + 41.257 ADP + 41.2491 Phosphate + 0.1849 PPi + 0.00793966 Dimethylbenzimidazole + 0.00793966 Cobinamide + Biomass + 0.00793966 apo-ACP + 0.00722423 Peptidoglycan polymer (n-1 subunits) in the cytosol. GramPositiveBiomass auto biomass, no gene assigned.
- Undecaprenyl-diphospho-N-acetylmuramoyl--N-acetylglucosamine-L-ala-D-glu-meso-2-6-diaminopimeloyl-D-ala-D-ala + Peptidoglycan polymer (n-1 subunits) <-> Bactoprenyl diphosphate + Peptidoglycan polymer (n subunits) in the cytosol. Peptidoglycan subunit synthesis, encoded by 880633_._7_._peg_._1344 or 880633_._7_._peg_._1790.
- Prenol-45n teichoic acid + Peptidoglycan polymer (n-1 subunits) -> H+ + Undecaprenylphosphate + glycerol teichoic acid (n=45), linked, unsubstituted in the cytosol. Teichoic acid (unsubstituted) export (EC 3.6.3.40), no gene assigned.
- Prenol-45n teichoic acid-alanine substituted + Peptidoglycan polymer (n-1 subunits) -> H+ + Undecaprenylphosphate + glycerol teichoic acid (n=45), linked, D-ala substituted in the cytosol. Teichoic acid (D-alanine substituted) export (EC 3.6.3.40), no gene assigned.
- Prenol-45n teichoic acid-glucose substituted + Peptidoglycan polymer (n-1 subunits) -> H+ + Undecaprenylphosphate + glycerol teichoic acid (n=45), linked, glucose substituted in the cytosol. Teichoic acid (glucose substituted) export (EC 3.6.3.40), no gene assigned.
- H2O + ala-L-Thr-L <-> L-Alanine + L-Threonine in the cytosol. methionyl aminopeptidase, encoded by 880633_._7_._peg_._620 or 880633_._7_._peg_._1521.
- H2O + Ala-Gln <-> L-Alanine + L-Glutamine in the cytosol. aminopeptidase (EC 3.4.13.18), encoded by 880633_._7_._peg_._620 or 880633_._7_._peg_._1521.
- H2O + ala-L-asp-L <-> L-Alanine + L-Aspartate in the cytosol. aminopeptidase (EC 3.4.13.18), encoded by 880633_._7_._peg_._620 or 880633_._7_._peg_._1521.
- H2O + Ala-His <-> L-Alanine + L-Histidine in the cytosol. aminopeptidase (EC 3.4.13.18), encoded by 880633_._7_._peg_._620 or 880633_._7_._peg_._1521.
- H2O + H+ + met-L-ala-L <-> L-Alanine + L-Methionine in the cytosol. methionyl aminopeptidase, encoded by 880633_._7_._peg_._620 or 880633_._7_._peg_._1521.
- H2O + Gly-Met <-> Glycine + L-Methionine in the cytosol. aminopeptidase (EC 3.4.13.18), encoded by 880633_._7_._peg_._620 or 880633_._7_._peg_._1521.
- H2O + Gly-Leu <-> Glycine + L-Leucine in the cytosol. Gly-Leu aminopeptidase (EC 3.4.11.2), encoded by 880633_._7_._peg_._620 or 880633_._7_._peg_._1521.
- H2O + Glycodeoxycholate <-> Glycine + Deoxycholate in the cytosol. Glycodeoxycholate amidohydrolase (EC 3.5.1.24), encoded by 880633_._7_._peg_._518.
- H2O + gly-asn-L <-> Glycine + L-Asparagine in the cytosol. methionyl aminopeptidase, encoded by 880633_._7_._peg_._620 or 880633_._7_._peg_._1521.
- H2O + Taurodeoxycholate <-> Taurine + Deoxycholate in the cytosol. Taurodeoxycholate amidohydrolase (EC 3.5.1.24), encoded by 880633_._7_._peg_._518.
- ATP + L-Tyrosine + L-Cysteine + 1-deoxy-D-xylulose5-phosphate -> H2O + CO2 + PPi + AMP + L-Alanine + 2 H+ + 4-Methyl-5--2-phosphoethyl-thiazole + 4-Hydroxy-benzylalcohol in the cytosol. thiazole phosphate synthesis, encoded by 880633_._7_._peg_._860.
- H2O + O-Acylcarnitine <-> Carboxylic acid + H+ + Carnitine in the cytosol. O-Acylcarnitine acylhydrolase (EC 3.1.1.28), encoded by 880633_._7_._peg_._662.
- H2O + Amide <-> NH3 + Carboxylic acid in the cytosol. rxn07056 (EC 3.5.1.1, 3.5.1.12, 3.5.1.19), encoded by 880633_._7_._peg_._1158 or 880633_._7_._peg_._941 or 880633_._7_._peg_._942.
- 24 CDPglycerol + Diglucosyl-1,2 diisohexadecanoylglycerol <-> 24 CMP + 24 H+ + Isohexadecanoyllipoteichoic acid (n=24), linked, unsubstituted in the cytosol. isohexadecanoyl-lipoteichoic acid synthesis (n=24), linked, unsubstituted (EC 2.7.8.12), encoded by 880633_._7_._peg_._514.
- 24 ATP + 24 D-Alanine + Isohexadecanoyllipoteichoic acid (n=24), linked, unsubstituted -> 24 PPi + 24 AMP + 48 H+ + Isohexadecanoyllipoteichoic acid (n=24), linked, D-alanine substituted in the cytosol. isohexadecanoyl-lipoteichoic acid synthesis (n=24), unlinked, D-alanine substituted, encoded by 880633_._7_._peg_._14.
- 24 UDP-glucose + Isohexadecanoyllipoteichoic acid (n=24), linked, unsubstituted <-> 24 UDP + Isohexadecanoyllipoteichoic acid (n=24), linked, glucose substituted in the cytosol. isohexadecanoyl-lipoteichoic acid synthesis (n=24), linked, glucose substituted (EC 2.4.1.52), encoded by 880633_._7_._peg_._510.
- CoA + Myristoyl-ACP <-> Myristoyl-CoA + ACP in the cytosol. [Acyl-carrier-protein] acetyltransferase, encoded by 880633_._7_._peg_._137.
- CoA + H+ + Octodecanoyl-ACP <-> strcoa + ACP in the cytosol. stearyl-ACP:[acyl-carrier-protein] transferase (EC 2.3.1.3), encoded by 880633_._7_._peg_._137.
- CoA + 2 H+ + 13-methyl-tetra-decanoyl-ACP <-> fa3coa + ACP in the cytosol. 13-methyl-tetra-decanoyl-ACP:[acyl-carrier-protein] transferase (EC 2.3.1.0), encoded by 880633_._7_._peg_._137.
- 2-Methylbutyryl-CoA + ACP <-> CoA + H+ + 2-methylbutyryl-ACP in the cytosol. 2-methylbutanoyl-CoA:[acyl-carrier-protein] transferase (EC 2.3.1.0), encoded by 880633_._7_._peg_._137.
- Malonyl-acyl-carrierprotein- + 2-methylbutyryl-ACP -> CO2 + ACP + 4-methyl-3-oxo-hexanoyl-ACP in the cytosol. 4-methyl-3-oxo-hexanoyl-ACP:malonyl-[acyl-carrier-protein] C-acyltransferase (decarboxylating) (EC 2.3.1.0), encoded by 880633_._7_._peg_._135 and 880633_._7_._peg_._139.
- Isobutyryl-CoA + ACP <-> CoA + H+ + isobutyryl-ACP in the cytosol. 2-methylpropionyl-CoA:[acyl-carrier-protein] transferase (EC 2.3.1.0), encoded by 880633_._7_._peg_._137.
- Malonyl-acyl-carrierprotein- + isobutyryl-ACP -> CO2 + ACP + 4-methyl-3-oxo-pentanoyl-ACP in the cytosol. 2-methylpropionyl-ACP:malonyl-[acyl-carrier-protein] C-acyltransferase (decarboxylating) (EC 2.3.1.0), encoded by 880633_._7_._peg_._135 and 880633_._7_._peg_._139.
- CoA + 2 H+ + 14-methyl-hexa-decanoyl-ACP <-> fa12coa + ACP in the cytosol. 14-methyl-hexa-decanoyl-ACP:[acyl-carrier-protein] transferase (EC 2.3.1.0), encoded by 880633_._7_._peg_._137.
- fa12coa + 1-anteisoheptadecanoyl-sn-glycerol 3-phosphate -> CoA + H+ + 1,2-dianteisoheptadecanoyl-sn-glycerol 3-phosphate in the cytosol. anteisoheptadecanoyl-1-acylglycerol-3-phosphate O-acyltransferase (EC 2.3.1.51), no gene assigned.
- CTP + 1,2-dianteisoheptadecanoyl-sn-glycerol 3-phosphate <-> PPi + H+ + CDP-1,2-dianteisoheptadecanoylglycerol in the cytosol. anteisoheptadecanoyl-phosphatidate cytidylyltransferase (EC 2.7.7.41), encoded by 880633_._7_._peg_._1445.
- Glycerol-3-phosphate + CDP-1,2-dianteisoheptadecanoylglycerol <-> CMP + Dianteisoheptadecanoylphosphatidylglycerophosphate in the cytosol. anteisoheptadecanoyl-CDPdiacylglycerol:sn-glycerol-3-phosphate 3-phosphatidyltransferase (EC 2.7.8.5), encoded by 880633_._7_._peg_._674.
- H2O + Dianteisoheptadecanoylphosphatidylglycerophosphate -> Phosphate + H+ + Dianteisoheptadecanoylphosphatidylglycerol in the cytosol. anteisoheptadecanoyl-Phosphatidylglycerophosphate phosphohydrolase (EC 3.1.3.27), no gene assigned.
- 2 Dianteisoheptadecanoylphosphatidylglycerol -> Glycerol + Anteisoheptadecanoylcardiolipin (B. subtilis) in the cytosol. anteisoheptadecanoyl-cardiolipin synthase, no gene assigned.
- H2O + Glycerophosphoglycerol <-> H+ + Glycerol-3-phosphate + Glycerol in the cytosol. Glycerophosphodiester phosphodiesterase (Glycerophosphoglycerol) (EC 3.1.4.46), encoded by 880633_._7_._peg_._1892 or 880633_._7_._peg_._2293 or 880633_._7_._peg_._496.
- Glycerol-3-phosphate + CDP-1,2-diisopentadecanoylglycerol <-> CMP + Diisopentadecanoylphosphatidylglycerophosphate in the cytosol. isopentadecanoyl-CDPdiacylglycerol:sn-glycerol-3-phosphate 3-phosphatidyltransferase (EC 2.7.8.5), encoded by 880633_._7_._peg_._674.
- Glycerol-3-phosphate + CDP-1,2-dianteisopentadecanoylglycerol <-> CMP + Dianteisopentadecanoylphosphatidylglycerophosphate in the cytosol. anteisopentadecanoyl-CDPdiacylglycerol:sn-glycerol-3-phosphate 3-phosphatidyltransferase (EC 2.7.8.5), encoded by 880633_._7_._peg_._674.
- Glycerol-3-phosphate + CDP-1,2-dihexadecanoylglycerol <-> CMP + Phosphatidylglycerophosphate dihexadecanoyl in the cytosol. Phosphatidylglycerol synthase (n-C16:0) (EC 2.7.8.5), encoded by 880633_._7_._peg_._674.
- Glycerol-3-phosphate + CDP-1,2-dioctadec-11-enoylglycerol <-> CMP + Phosphatidylglycerophosphate dioctadec-11-enoyl in the cytosol. Phosphatidylglycerol synthase (n-C18:1) (EC 2.7.8.5), encoded by 880633_._7_._peg_._674.
- Glycerol-3-phosphate + CDP-1,2-diisohexadecanoylglycerol <-> CMP + Diisohexadecanoylphosphatidylglycerophosphate in the cytosol. isohexadecanoyl-CDPdiacylglycerol:sn-glycerol-3-phosphate 3-phosphatidyltransferase (EC 2.7.8.5), encoded by 880633_._7_._peg_._674.
- Glycerol-3-phosphate + CDP-1,2-dioctadecanoylglycerol <-> CMP + Phosphatidylglycerophosphate dioctadecanoyl in the cytosol. Phosphatidylglycerol synthase (n-C18:0) (EC 2.7.8.5), encoded by 880633_._7_._peg_._674.
- Glycerol-3-phosphate + CDP-1,2-ditetradec-7-enoylglycerol <-> CMP + Phosphatidylglycerophosphate ditetradec-7-enoyl in the cytosol. Phosphatidylglycerol synthase (n-C14:1) (EC 2.7.8.5), encoded by 880633_._7_._peg_._674.
- Glycerol-3-phosphate + CDP-1,2-ditetradecanoylglycerol <-> CMP + Phosphatidylglycerophosphate ditetradecanoyl in the cytosol. Phosphatidylglycerol synthase (n-C14:0) (EC 2.7.8.5), encoded by 880633_._7_._peg_._674.
- Glycerol-3-phosphate + CDP-1,2-diisoheptadecanoylglycerol <-> CMP + Diisoheptadecanoylphosphatidylglycerophosphate in the cytosol. isoheptadecanoyl-CDPdiacylglycerol:sn-glycerol-3-phosphate 3-phosphatidyltransferase (EC 2.7.8.5), encoded by 880633_._7_._peg_._674.
- H2O + Diisoheptadecanoylphosphatidylglycerophosphate -> Phosphate + H+ + Diisoheptadecanoylphosphatidylglycerol in the cytosol. isoheptadecanoyl-Phosphatidylglycerophosphate phosphohydrolase (EC 3.1.3.27), no gene assigned.
- 2 Diisoheptadecanoylphosphatidylglycerol -> Glycerol + Isoheptadecanoylcardiolipin (B. subtilis) in the cytosol. isoheptadecanoyl-cardiolipin synthase, no gene assigned.
- Glycerol-3-phosphate + CDP-1,2-diisotetradecanoylglycerol <-> CMP + Diisotetradecanoylphosphatidylglycerophosphate in the cytosol. isotetradecanoyl-CDPdiacylglycerol:sn-glycerol-3-phosphate 3-phosphatidyltransferase (EC 2.7.8.5), encoded by 880633_._7_._peg_._674.
- Glycerol-3-phosphate + CDP-1,2-didodecanoylglycerol <-> CMP + Phosphatidylglycerophosphate didodecanoyl in the cytosol. Phosphatidylglycerol synthase (n-C12:0) (EC 2.7.8.5), encoded by 880633_._7_._peg_._674.
- Glycerol-3-phosphate + CDP-1,2-dihexadec-9-enoylglycerol <-> CMP + Phosphatidylglycerophosphate dihexadec-9-enoyl in the cytosol. Phosphatidylglycerol synthase (n-C16:1) (EC 2.7.8.5), encoded by 880633_._7_._peg_._674.
- Glycerol-3-phosphate + fa12coa -> CoA + 1-anteisoheptadecanoyl-sn-glycerol 3-phosphate in the cytosol. anteisoheptadecanoyl-glycerol-3-phosphate O-acyltransferase (EC 2.3.1.15), no gene assigned.
- 2 H+ + Glycerol-3-phosphate + ocdca -> H2O + 2-octadecanoyl-sn-glycerol 3-phosphate in the cytosol. Lysophospholipase L2 (2-acylglycerophosphotidate, n-C18:0) (EC 3.1.1.5), no gene assigned.
- H+ + ocdca + 2-octadecanoyl-sn-glycerol 3-phosphate -> H2O + 1,2-dioctadecanoyl-sn-glycerol 3-phosphate in the cytosol. Phospholipase A1 (phosphatidate, n-C18:0) (periplasm) (EC 3.1.1.32), no gene assigned.
- CTP + 1,2-dioctadecanoyl-sn-glycerol 3-phosphate <-> PPi + H+ + CDP-1,2-dioctadecanoylglycerol in the cytosol. CDP-diacylglycerol synthetase (n-C18:0) (EC 2.7.7.41), encoded by 880633_._7_._peg_._1445.
- ADP + 1,2-dioctadecanoyl-sn-glycerol 3-phosphate -> ATP + 1,2-Diacyl-sn-glycerol dioctadecanoyl in the cytosol. diacylglycerol kinase (n-C18:0) (EC 2.7.1.107), no gene assigned.
- UDP-glucose + 1,2-Diacyl-sn-glycerol dioctadecanoyl -> UDP + Monoglucosyl-1,2 distearoylglycerol in the cytosol. stearoyl-UDP-glucosyltransferase (monoglucosyl), no gene assigned.
- UDP-glucose + Monoglucosyl-1,2 distearoylglycerol -> UDP + Diglucosyl-1,2 distearoylglycerol in the cytosol. stearoyl-UDP-glucosyltransferase (diglucosyl), no gene assigned.
- 24 CDPglycerol + Diglucosyl-1,2 distearoylglycerol <-> 24 CMP + 24 H+ + Stearoyllipoteichoic acid (n=24), linked, unsubstituted in the cytosol. stearoyl-lipoteichoic acid synthesis (n=24), linked, unsubstituted (EC 2.7.8.12), encoded by 880633_._7_._peg_._514.
- 24 UDP-glucose + Stearoyllipoteichoic acid (n=24), linked, unsubstituted <-> 24 UDP + Stearoyllipoteichoic acid (n=24), linked, glucose substituted in the cytosol. stearoyl-lipoteichoic acid synthesis (n=24), linked, glucose substituted (EC 2.4.1.52), encoded by 880633_._7_._peg_._510.
- 24 ATP + 24 D-Alanine + Stearoyllipoteichoic acid (n=24), linked, unsubstituted -> 24 PPi + 24 AMP + 48 H+ + Stearoyllipoteichoic acid (n=24), linked, D-alanine substituted in the cytosol. stearoyl-lipoteichoic acid synthesis (n=24), unlinked, D-alanine substituted, encoded by 880633_._7_._peg_._14.
- 24 UDP-N-acetylglucosamine + Stearoyllipoteichoic acid (n=24), linked, unsubstituted -> 24 UDP + Stearoyllipoteichoic acid (n=24), linked, N-acetyl-D-glucosamine in the cytosol. stearoyl-lipoteichoic acid synthesis (n=24), linked, N-acetylglucosamine substituted (EC 2.7.8.-), no gene assigned.
- Glycerol-3-phosphate + fa11coa -> CoA + 1-isoheptadecanoyl-sn-glycerol 3-phosphate in the cytosol. isoheptadecanoyl-glycerol-3-phosphate O-acyltransferase (EC 2.3.1.15), no gene assigned.
- fa11coa + 1-isoheptadecanoyl-sn-glycerol 3-phosphate -> CoA + H+ + 1,2-diisoheptadecanoyl-sn-glycerol 3-phosphate in the cytosol. isoheptadecanoyl-1-acylglycerol-3-phosphate O-acyltransferase (EC 2.3.1.51), no gene assigned.
- CTP + 1,2-diisoheptadecanoyl-sn-glycerol 3-phosphate <-> PPi + H+ + CDP-1,2-diisoheptadecanoylglycerol in the cytosol. isoheptadecanoyl-phosphatidate cytidylyltransferase (EC 2.7.7.41), encoded by 880633_._7_._peg_._1445.
- L-Serine + CDP-1,2-diisoheptadecanoylglycerol -> CMP + 2 H+ + Diisoheptadecanoylphosphatidylserine in the cytosol. isoheptadecanoyl-CDPdiacylglycerol-serine O-phosphatidyltransferase (EC 2.7.8.8), no gene assigned.
- 2 H+ + Diisoheptadecanoylphosphatidylserine -> CO2 + Diisoheptadecanoylphosphatidylethanolamine in the cytosol. isoheptadecanoyl-phosphatidylserine decarboxylase (EC 4.1.1.65), no gene assigned.
- ADP + 1,2-diisoheptadecanoyl-sn-glycerol 3-phosphate -> ATP + 1,2-Diisoheptadecanoyl-sn-glycerol in the cytosol. isoheptadecanoyl-Diacylglycerol kinase (EC 2.7.1.107), no gene assigned.
- UDP-glucose + 1,2-Diisoheptadecanoyl-sn-glycerol -> UDP + Monoglucosyl-1,2 diisoheptadecanoylglycerol in the cytosol. isoheptadecanoyl-UDP-glucosyltransferase (monoglucosyl), no gene assigned.
- UDP-glucose + Monoglucosyl-1,2 diisoheptadecanoylglycerol -> UDP + Diglucosyl-1,2 diisoheptadecanoylglycerol in the cytosol. isoheptadecanoyl-UDP-glucosyltransferase (diglucosyl), no gene assigned.
- 24 CDPglycerol + Diglucosyl-1,2 diisoheptadecanoylglycerol <-> 24 CMP + 24 H+ + Isoheptadecanoyllipoteichoic acid (n=24), linked, unsubstituted in the cytosol. isoheptadecanoyl-lipoteichoic acid synthesis (n=24), linked, unsubstituted (EC 2.7.8.12), encoded by 880633_._7_._peg_._514.
- 24 UDP-glucose + Isoheptadecanoyllipoteichoic acid (n=24), linked, unsubstituted <-> 24 UDP + Isoheptadecanoyllipoteichoic acid (n=24), linked, glucose substituted in the cytosol. isoheptadecanoyl-lipoteichoic acid synthesis (n=24), linked, glucose substituted (EC 2.4.1.52), encoded by 880633_._7_._peg_._510.
- 24 ATP + 24 D-Alanine + Isoheptadecanoyllipoteichoic acid (n=24), linked, unsubstituted -> 24 PPi + 24 AMP + 48 H+ + Isoheptadecanoyllipoteichoic acid (n=24), linked, D-alanine substituted in the cytosol. isoheptadecanoyl-lipoteichoic acid synthesis (n=24), unlinked, D-alanine substituted, encoded by 880633_._7_._peg_._14.
- 24 UDP-N-acetylglucosamine + Isoheptadecanoyllipoteichoic acid (n=24), linked, unsubstituted -> 24 UDP + Isoheptadecanoyllipoteichoic acid (n=24), linked, N-acetyl-D-glucosamine in the cytosol. isoheptadecanoyl-lipoteichoic acid synthesis (n=24), linked, N-acetylglucosamine substituted (EC 2.7.8.-), no gene assigned.
- L-Serine + CDP-1,2-dianteisoheptadecanoylglycerol -> CMP + 2 H+ + Dianteisoheptadecanoylphosphatidylserine in the cytosol. anteisoheptadecanoyl-CDPdiacylglycerol-serine O-phosphatidyltransferase (EC 2.7.8.8), no gene assigned.
- 2 H+ + Dianteisoheptadecanoylphosphatidylserine -> CO2 + Dianteisoheptadecanoylphosphatidylethanolamine in the cytosol. anteisoheptadecanoyl-phosphatidylserine decarboxylase (EC 4.1.1.65), no gene assigned.
- ADP + 1,2-dianteisoheptadecanoyl-sn-glycerol 3-phosphate -> ATP + 1,2-Dianteisoheptadecanoyl-sn-glycerol in the cytosol. anteisoheptadecanoyl-Diacylglycerol kinase (EC 2.7.1.107), no gene assigned.
- UDP-glucose + 1,2-Dianteisoheptadecanoyl-sn-glycerol -> UDP + Monoglucosyl-1,2 dianteisoheptadecanoylglycerol in the cytosol. anteisoheptadecanoyl-UDP-glucosyltransferase (monoglucosyl), no gene assigned.
- UDP-glucose + Monoglucosyl-1,2 dianteisoheptadecanoylglycerol -> UDP + Diglucosyl-1,2 dianteisoheptadecanoylglycerol in the cytosol. anteisoheptadecanoyl-UDP-glucosyltransferase (diglucosyl), no gene assigned.
- 24 CDPglycerol + Diglucosyl-1,2 dianteisoheptadecanoylglycerol <-> 24 CMP + 24 H+ + Anteisoheptadecanoyllipoteichoic acid (n=24), linked, unsubstituted in the cytosol. anteisoheptadecanoyl-lipoteichoic acid synthesis (n=24), linked, unsubstituted (EC 2.7.8.12), encoded by 880633_._7_._peg_._514.
- 24 UDP-glucose + Anteisoheptadecanoyllipoteichoic acid (n=24), linked, unsubstituted <-> 24 UDP + Anteisoheptadecanoyllipoteichoic acid (n=24), linked, glucose substituted in the cytosol. anteisoheptadecanoyl-lipoteichoic acid synthesis (n=24), linked, glucose substituted (EC 2.4.1.52), encoded by 880633_._7_._peg_._510.
- 24 ATP + 24 D-Alanine + Anteisoheptadecanoyllipoteichoic acid (n=24), linked, unsubstituted -> 24 PPi + 24 AMP + 48 H+ + Anteisoheptadecanoyllipoteichoic acid (n=24), linked, D-alanine substituted in the cytosol. anteisoheptadecanoyl-lipoteichoic acid synthesis (n=24), unlinked, D-alanine substituted, encoded by 880633_._7_._peg_._14.
- 24 UDP-N-acetylglucosamine + Anteisoheptadecanoyllipoteichoic acid (n=24), linked, unsubstituted -> 24 UDP + Anteisoheptadecanoyllipoteichoic acid (n=24), linked, N-acetyl-D-glucosamine in the cytosol. anteisoheptadecanoyl-lipoteichoic acid synthesis (n=24), linked, N-acetylglucosamine substituted (EC 2.7.8.-), no gene assigned.
- CoA + 2 H+ + 12-methyl-tetra-decanoyl-ACP <-> fa4coa + ACP in the cytosol. 12-methyl-tetra-decanoyl-ACP:[acyl-carrier-protein] transferase (EC 2.3.1.0), encoded by 880633_._7_._peg_._137.
- CoA + 2 H+ + 12-methyl-tridecanoyl-ACP <-> fa1coa + ACP in the cytosol. 12-methyl-tridecanoyl-ACP:[acyl-carrier-protein] transferase (EC 2.3.1.0), encoded by 880633_._7_._peg_._137.
- CoA + 2 H+ + 15-methyl-hexa-decanoyl-ACP <-> fa11coa + ACP in the cytosol. 15-methyl-hexa-decanoyl-ACP:[acyl-carrier-protein] transferase (EC 2.3.1.0), encoded by 880633_._7_._peg_._137.
- CoA + 2 H+ + 14-methyl-pentadecanoyl-ACP <-> fa6coa + ACP in the cytosol. 14-methyl-pentadecanoyl-ACP:[acyl-carrier-protein] transferase (EC 2.3.1.0), encoded by 880633_._7_._peg_._137.
- Isovaleryl-CoA + ACP <-> CoA + H+ + isovaleryl-ACP in the cytosol. 3-methylbutanoyl-CoA:[acyl-carrier-protein] transferase (EC 2.3.1.0), encoded by 880633_._7_._peg_._137.
- Malonyl-acyl-carrierprotein- + isovaleryl-ACP -> CO2 + ACP + 5-methyl-3-oxo-hexanoyl-ACP in the cytosol. 3-methylbutanoyl-ACP:malonyl-[acyl-carrier-protein] C-acyltransferase (decarboxylating) (EC 2.3.1.0), encoded by 880633_._7_._peg_._135 and 880633_._7_._peg_._139.
- NADPH + H+ + 5-methyl-3-oxo-hexanoyl-ACP -> NADP + 5-methyl-3-hydroxy-hexanoyl-ACP in the cytosol. 5-methyl-3-oxo-hexanoyl-ACP:NADP+ oxidoreductase (EC 1.1.1.0), no gene assigned.
- 5-methyl-3-hydroxy-hexanoyl-ACP -> H2O + 5-methyl-trans-hex-2-enoyl-ACP in the cytosol. 5-methyl-3-hydroxy-hexanoyl-ACP hydro-lyase (EC 4.2.1.0), no gene assigned.
- NADH + H+ + 5-methyl-trans-hex-2-enoyl-ACP -> NAD + 5-methyl-hexanoyl-ACP in the cytosol. 5-methyl-trans-hex-2-enoyl-ACP:NAD+ oxidoreductase (A-specific) (EC 1.3.1.0), encoded by 880633_._7_._peg_._1056 or 880633_._7_._peg_._145.
- Malonyl-acyl-carrierprotein- + 5-methyl-hexanoyl-ACP -> CO2 + ACP + 7-methyl-3-oxo-octanoyl-ACP in the cytosol. 5-methyl-hexanoyl-ACP:malonyl-[acyl-carrier-protein] C-acyltransferase (decarboxylating) (EC 2.3.1.0), encoded by 880633_._7_._peg_._135 and 880633_._7_._peg_._139.
- NADPH + H+ + 7-methyl-3-oxo-octanoyl-ACP -> NADP + 7-methyl-3-hydroxy-octanoyl-ACP in the cytosol. 7-methyl-3-oxo-octanoyl-ACP:NADP+ oxidoreductase (EC 1.1.1.0), no gene assigned.
- 7-methyl-3-hydroxy-octanoyl-ACP -> H2O + 7-methyl-trans-oct-2-enoyl-ACP in the cytosol. 7-methyl-3-hydroxy-octanoyl-ACP hydro-lyase (EC 4.2.1.0), no gene assigned.
- NADH + H+ + 7-methyl-trans-oct-2-enoyl-ACP -> NAD + 7-methyl-octanoyl-ACP in the cytosol. 7-methyl-trans-oct-2-enoyl-ACP:NAD+ oxidoreductase (A-specific) (EC 1.3.1.0), encoded by 880633_._7_._peg_._1056 or 880633_._7_._peg_._145.
- Malonyl-acyl-carrierprotein- + 7-methyl-octanoyl-ACP -> CO2 + ACP + 9-methyl-3-oxo-decanoyl-ACP in the cytosol. 7-methyl-octanoyl-ACP:malonyl-[acyl-carrier-protein] C-acyltransferase (decarboxylating) (EC 2.3.1.0), encoded by 880633_._7_._peg_._135 and 880633_._7_._peg_._139.
- NADPH + H+ + 9-methyl-3-oxo-decanoyl-ACP -> NADP + 9-methyl-3-hydroxy-decanoyl-ACP in the cytosol. 9-methyl-3-oxo-decanoyl-ACP:NADP+ oxidoreductase (EC 1.1.1.0), no gene assigned.
- 9-methyl-3-hydroxy-decanoyl-ACP -> H2O + 9-methyl-trans-dec-2-enoyl-ACP in the cytosol. 9-methyl-3-hydroxy-decanoyl-ACP hydro-lyase (EC 4.2.1.0), no gene assigned.
- NADH + H+ + 9-methyl-trans-dec-2-enoyl-ACP -> NAD + 9-methyl-decanoyl-ACP in the cytosol. 9-methyl-trans-dec-2-enoyl-ACP:NAD+ oxidoreductase (A-specific) (EC 1.3.1.0), encoded by 880633_._7_._peg_._1056 or 880633_._7_._peg_._145.
- Malonyl-acyl-carrierprotein- + 9-methyl-decanoyl-ACP -> CO2 + ACP + 11-methyl-3-oxo-dodecanoyl-ACP in the cytosol. 9-methyl-decanoyl-ACP:malonyl-[acyl-carrier-protein] C-acyltransferase (decarboxylating) (EC 2.3.1.0), encoded by 880633_._7_._peg_._135 and 880633_._7_._peg_._139.
- NADPH + H+ + 11-methyl-3-oxo-dodecanoyl-ACP -> NADP + 11-methyl-3-hydroxy-dodecanoyl-ACP in the cytosol. 11-methyl-3-oxo-dodecanoyl-ACP:NADP+ oxidoreductase (EC 1.1.1.0), no gene assigned.
- 11-methyl-3-hydroxy-dodecanoyl-ACP -> H2O + 11-methyl-trans-dodec-2-enoyl-ACP in the cytosol. 11-methyl-3-hydroxy-dodecanoyl-ACP hydro-lyase (EC 4.2.1.0), no gene assigned.
- NADH + H+ + 11-methyl-trans-dodec-2-enoyl-ACP -> NAD + 11-methyl-dodecanoyl-ACP in the cytosol. 11-methyl-trans-dodec-2-enoyl-ACP:NAD+ oxidoreductase (A-specific) (EC 1.3.1.0), encoded by 880633_._7_._peg_._1056 or 880633_._7_._peg_._145.
- Malonyl-acyl-carrierprotein- + 11-methyl-dodecanoyl-ACP -> CO2 + ACP + 13-methyl-3-oxo-tetra-decanoyl-ACP in the cytosol. 11-methyl-dodecanoyl-ACP:malonyl-[acyl-carrier-protein] C-acyltransferase (decarboxylating) (EC 2.3.1.0), encoded by 880633_._7_._peg_._135 and 880633_._7_._peg_._139.
- NADPH + H+ + 13-methyl-3-oxo-tetra-decanoyl-ACP -> NADP + 13-methyl-3-hydroxy-tetra-decanoyl-ACP in the cytosol. 13-methyl-3-oxo-tetra-decanoyl-ACP:NADP+ oxidoreductase (EC 1.1.1.0), no gene assigned.
- 13-methyl-3-hydroxy-tetra-decanoyl-ACP -> H2O + 13-methyl-trans-tetra-dec-2-enoyl-ACP in the cytosol. 13-methyl-3-hydroxy-tetra-decanoyl-ACP hydro-lyase (EC 4.2.1.0), no gene assigned.
- NADH + H+ + 13-methyl-trans-tetra-dec-2-enoyl-ACP -> NAD + 13-methyl-tetra-decanoyl-ACP in the cytosol. 13-methyl-trans-tetra-dec-2-enoyl-ACP:NAD+ oxidoreductase (A-specific) (EC 1.3.1.0), encoded by 880633_._7_._peg_._1056 or 880633_._7_._peg_._145.
- Malonyl-acyl-carrierprotein- + 13-methyl-tetra-decanoyl-ACP -> CO2 + ACP + 15-methyl-3-oxo-hexa-decanoyl-ACP in the cytosol. 13-methyl-tetra-decanoyl-ACP:malonyl-[acyl-carrier-protein] C-acyltransferase (decarboxylating) (EC 2.3.1.0), encoded by 880633_._7_._peg_._135 and 880633_._7_._peg_._139.
- NADPH + H+ + 15-methyl-3-oxo-hexa-decanoyl-ACP -> NADP + 15-methyl-3-hydroxy-hexa-decanoyl-ACP in the cytosol. 15-methyl-3-oxo-hexa-decanoyl-ACP:NADP+ oxidoreductase (EC 1.1.1.0), no gene assigned.
- 15-methyl-3-hydroxy-hexa-decanoyl-ACP -> H2O + 15-methyl-trans-hexa-dec-2-enoyl-ACP in the cytosol. 15-methyl-3-hydroxy-hexa-decanoyl-ACP hydro-lyase (EC 4.2.1.0), no gene assigned.
- NADH + H+ + 15-methyl-trans-hexa-dec-2-enoyl-ACP -> NAD + 15-methyl-hexa-decanoyl-ACP in the cytosol. 15-methyl-trans-hexa-dec-2-enoyl-ACP:NAD+ oxidoreductase (A-specific) (EC 1.3.1.0), encoded by 880633_._7_._peg_._1056 or 880633_._7_._peg_._145.
- NADPH + H+ + 4-methyl-3-oxo-hexanoyl-ACP -> NADP + 4-methyl-3-hydroxy-hexanoyl-ACP in the cytosol. 4-methyl-3-oxo-hexanoyl-ACP:NADP+ oxidoreductase (EC 1.1.1.0), no gene assigned.
- 4-methyl-3-hydroxy-hexanoyl-ACP -> H2O + 4-methyl-trans-hex-2-enoyl-ACP in the cytosol. 4-methyl-3-hydroxy-hexanoyl-ACP hydro-lyase (EC 4.2.1.0), no gene assigned.
- NADH + H+ + 4-methyl-trans-hex-2-enoyl-ACP -> NAD + 4-methyl-hexanoyl-ACP in the cytosol. 4-methyl-trans-hex-2-enoyl-ACP:NAD+ oxidoreductase (A-specific) (EC 1.3.1.0), encoded by 880633_._7_._peg_._1056 or 880633_._7_._peg_._145.
- Malonyl-acyl-carrierprotein- + 4-methyl-hexanoyl-ACP -> CO2 + ACP + 6-methyl-3-oxo-octanoyl-ACP in the cytosol. 4-methyl-hexanoyl-ACP:malonyl-[acyl-carrier-protein] C-acyltransferase (decarboxylating) (EC 2.3.1.0), encoded by 880633_._7_._peg_._135 and 880633_._7_._peg_._139.
- NADPH + H+ + 6-methyl-3-oxo-octanoyl-ACP -> NADP + 6-methyl-3-hydroxy-octanoyl-ACP in the cytosol. 6-methyl-3-oxo-octanoyl-ACP:NADP+ oxidoreductase (EC 1.1.1.0), no gene assigned.
- 6-methyl-3-hydroxy-octanoyl-ACP -> H2O + 6-methyl-trans-oct-2-enoyl-ACP in the cytosol. 6-methyl-3-hydroxy-octanoyl-ACP hydro-lyase (EC 4.2.1.0), no gene assigned.
- NADH + H+ + 6-methyl-trans-oct-2-enoyl-ACP -> NAD + 6-methyl-octanoyl-ACP in the cytosol. 6-methyl-trans-oct-2-enoyl-ACP:NAD+ oxidoreductase (A-specific) (EC 1.3.1.0), encoded by 880633_._7_._peg_._1056 or 880633_._7_._peg_._145.
- Malonyl-acyl-carrierprotein- + 6-methyl-octanoyl-ACP -> CO2 + ACP + 8-methyl-3-oxo-decanoyl-ACP in the cytosol. 6-methyl-octanoyl-ACP:malonyl-[acyl-carrier-protein] C-acyltransferase (decarboxylating) (EC 2.3.1.0), encoded by 880633_._7_._peg_._135 and 880633_._7_._peg_._139.
- NADPH + H+ + 8-methyl-3-oxo-decanoyl-ACP -> NADP + 8-methyl-3-hydroxy-decanoyl-ACP in the cytosol. 8-methyl-3-oxo-decanoyl-ACP:NADP+ oxidoreductase (EC 1.1.1.0), no gene assigned.
- 8-methyl-3-hydroxy-decanoyl-ACP -> H2O + 8-methyl-trans-dec-2-enoyl-ACP in the cytosol. 8-methyl-3-hydroxy-decanoyl-ACP hydro-lyase (EC 4.2.1.0), no gene assigned.
- NADH + H+ + 8-methyl-trans-dec-2-enoyl-ACP -> NAD + 8-methyl-decanoyl-ACP in the cytosol. 8-methyl-trans-dec-2-enoyl-ACP:NAD+ oxidoreductase (A-specific) (EC 1.3.1.0), encoded by 880633_._7_._peg_._1056 or 880633_._7_._peg_._145.
- Malonyl-acyl-carrierprotein- + 8-methyl-decanoyl-ACP -> CO2 + ACP + 10-methyl-3-oxo-dodecanoyl-ACP in the cytosol. 8-methyl-decanoyl-ACP:malonyl-[acyl-carrier-protein] C-acyltransferase (decarboxylating) (EC 2.3.1.0), encoded by 880633_._7_._peg_._135 and 880633_._7_._peg_._139.